output_orthofinder_from_LF82 (PaulineGHG/aucomana): lipoate biosynthesis and incorporation (yeast)
Organism: an organism or community that the file does not name
4 reactions and 2 genes.

reaction | equation | compartment | EC | gene rule | PMID
RXN-13037: octanoyl:GcvH transferase | an octanoyl-[acp] + [glycine cleavage system lipoyl-carrier protein]-L-lysine => a [glycine-cleavage complex H protein] N6-octanoyl-L-lysine + a soluble [acyl-carrier protein] + H+ | cytosol | - | EC042_0665 | -
RXN-14950: Lipoyl synthase | 2 S-adenosyl-L-methionine + a [glycine-cleavage complex H protein] N6-octanoyl-L-lysine + 2 a sulfurated + 2 a reduced [2Fe-2S] ferredoxin => a [glycine-cleavage complex H protein] N6-[(R)-lipoyl]-L-lysine + 2 L-methionine + 2 5'-deoxyadenosine + 2 an unsulfurated + 2 an oxidized [2Fe-2S] ferredoxin | cytosol | - | EC042_0663 | -
RXN-14957: Lipoyl synthase | 2 S-adenosyl-L-methionine + a [pyruvate dehydrogenase E2 protein] N6-octanoyl-L-lysine + 2 a sulfurated + 2 a reduced [2Fe-2S] ferredoxin => a [pyruvate dehydrogenase E2 protein] N6-lipoyl-L-lysine + 2 L-methionine + 2 5'-deoxyadenosine + 2 an unsulfurated + 2 an oxidized [2Fe-2S] ferredoxin | cytosol | - | EC042_0663 | -
RXN-14959: Lipoyl synthase | 2 S-adenosyl-L-methionine + a [2-oxoglutarate-dehydrogenase E2 protein] N6-octanoyl-L-lysine + 2 a sulfurated + 2 a reduced [2Fe-2S] ferredoxin => a [2-oxoglutarate dehydrogenase E2 protein] N6-lipoyl-L-lysine + 2 L-methionine + 2 5'-deoxyadenosine + 2 an unsulfurated + 2 an oxidized [2Fe-2S] ferredoxin | cytosol | - | EC042_0663 | -

Genes: EC042_0665, EC042_0663